# De Novo Triacylglycerol Biosynthesis TG(10:0/i-18:0/14:0) (SMP0158941, PW160610)

Organism: Bos taurus
Category: Metabolite Pathway / Metabolic
Propagated by homology from SMP0032238

## Summary
A triglyceride (TG, triacylglycerol, TAG, or triacylglyceride) is an ester derived from glycerol and three fatty acids. Triglycerides are the main constituents of body fat in humans and other animals, as well as vegetable fat. They are also present in the blood to enable the bidirectional transference of adipose fat and blood glucose from the liver, and are a major component of human skin oils. (Wikipedia) De novo biosynthesis of triglycerides is also known as the phosphatidic acid pathway, and it is mainly associated with the liver and adipose tissue. All membrane-localized enzymes are coloured dark green in the image. First, dihydroxyacetone phosphate (or glycerone phosphate) from glycolysis is used by the cytosolic enzyme glycerol-3-phosphate dehydrogenase [NAD(+)] to synthesize sn-glycerol 3-phosphate. Second, the mitochondrial outer membrane enzyme glycerol-3-phosphate acyltransferase esterifies an acyl-group to the sn-1 position of sn-glycerol 3-phosphate to form 1-acyl-sn-glycerol 3-phosphate (lysophosphatidic acid or LPA). The next three steps are localized to the endoplasmic reticulum membrane. The enzyme 1-acyl-sn-glycerol-3-phosphate acyltransferase converts LPA into phosphatidic acid (1,2-diacyl-sn-glycerol 3-phosphate) by esterifying an acyl-group to the sn-2 position of the glycerol backbone. Next, magnesium-dependent phosphatidate phosphatase catalyzes the conversion of phosphatidic acid into diacylglycerol. Last, the enzyme diacylglycerol O-acyltransferase synthesizes triacylglycerol from diacylglycerol and a fatty acyl-CoA.

## Proteins
Glycerol-3-phosphate dehydrogenase [NAD(+)], cytoplasmic (GPD1, Q5EA88)

## Metabolites
Coenzyme A; Decanoyl-CoA; DG(10:0/i-18:0/0:0); Dihydroxyacetone phosphate; Glycerol 3-phosphate; Hydrogen Ion; Isooctadecanoyl-CoA; LysoPA(10:0/0:0); NAD; NADH; PA(10:0/i-18:0); Phosphate; Tetradecanoyl-CoA ; TG(10:0/i-18:0/14:0); Water

## Reactions among these elements
1. Dihydroxyacetone phosphate + NADH => Glycerol 3-phosphate + NAD; enzyme: Glycerol-3-phosphate dehydrogenase [NAD(+)], cytoplasmic (GPD1)
2. Decanoyl-CoA + Glycerol 3-phosphate => Coenzyme A + LysoPA(10:0/0:0); enzyme: Glycerol-3-phosphate acyltransferase (GNPAT), glycerol-3-phosphate acyltransferase
3. LysoPA(10:0/0:0) + Isooctadecanoyl-CoA => Coenzyme A + PA(10:0/i-18:0); enzyme: 1-Acyl-sn-glycerol-3-phosphate acyltransferase (AGPAT1)
4. PA(10:0/i-18:0) + Water => DG(10:0/i-18:0/0:0) + Phosphate; enzyme: Phosphatidate phosphatase
5. DG(10:0/i-18:0/0:0) + Tetradecanoyl-CoA  => TG(10:0/i-18:0/14:0) + Coenzyme A; enzyme: Diacylglycerol O-acyltransferase

## References
PMID 16305752, PMID 16276094, PMID 11860120, PMID 19393038, PMID 11827942, PMID 12077321